L-Arabinose Degradation I (PW355209)

Organism: Escherichia coli O111:H- str. 11128
Category: Metabolic
Propagated by homology from PW002103

Description:
L-arabinose enters E. coli unphosphorylated via a low-affinity proton-driven transporter (AraE) or a high-affinity ATP-driven system (AraFGH). Following entry, it is converted to L-ribulose-5-phosphate by an isomerase and kinase. L-ribulose-5-phosphate is then converted by an epimerase to the pentose phosphate pathway intermediate, D-xylulose-5-phosphate. D-xylulose-5-phosphate then enters metabolism pathways to become precursor metabolites, reducing power and metabolic energy.